Lactobacillus fabifermentans DSM 21115 (Tjmoutinho/Lactobacillus): Glutathione metabolism
Organism: Lactiplantibacillus fabifermentans DSM 21115
4 reactions and 4 genes.
The model file names no subsystems; reactions are grouped by the subsystem or pathway that their identifiers have in BiGG, VMH, KEGG or MetaCyc, so a group may be only a fragment of its pathway.

1. L-cysteinylglycine dipeptidase (rxn00650_c), EC 3.4.11.1, 3.4.11.2, 3.4.11.23
   H2O + Cys-Gly <-> Glycine + L-Cysteine  (cytosol)
   Genes: 1578_._21_._peg_._273 or 1578_._21_._peg_._2091

2. glutathione gamma-glutamylaminopeptidase (rxn00350_c), EC 2.3.2.2, 3.4.19.13
   L-Glutamate + Cys-Gly -> H2O + GSH  (cytosol)

3. Glutathione:hydrogen-peroxide oxidoreductase (rxn00205_c), EC 1.11.1.9
   H2O2 + 2 GSH -> 2 H2O + Oxidized glutathione  (cytosol)
   Genes: 1578_._21_._peg_._1188 or 1578_._21_._peg_._1188

4. Thiosulfate:thiol sulfurtransferase (rxn06060_c), EC 2.8.1.3
   2 GSH + H2S2O3 <-> H+ + Sulfite + Oxidized glutathione + H2S  (cytosol)
   Genes: 1578_._21_._peg_._1490